# De Novo Triacylglycerol Biosynthesis TG(24:1(15Z)/22:2(13Z,16Z)/22:4(7Z,10Z,13Z,16Z)) (SMP0156517)

Organism: Bos taurus
Category: Metabolite Pathway / Metabolic
Propagated by homology from SMP0024016

## Summary
A triglyceride (TG, triacylglycerol, TAG, or triacylglyceride) is an ester derived from glycerol and three fatty acids. Triglycerides are the main constituents of body fat in humans and other animals, as well as vegetable fat. They are also present in the blood to enable the bidirectional transference of adipose fat and blood glucose from the liver, and are a major component of human skin oils. (Wikipedia) De novo biosynthesis of triglycerides is also known as the phosphatidic acid pathway, and it is mainly associated with the liver and adipose tissue. All membrane-localized enzymes are coloured dark green in the image. First, dihydroxyacetone phosphate (or glycerone phosphate) from glycolysis is used by the cytosolic enzyme glycerol-3-phosphate dehydrogenase [NAD(+)] to synthesize sn-glycerol 3-phosphate. Second, the mitochondrial outer membrane enzyme glycerol-3-phosphate acyltransferase esterifies an acyl-group to the sn-1 position of sn-glycerol 3-phosphate to form 1-acyl-sn-glycerol 3-phosphate (lysophosphatidic acid or LPA). The next three steps are localized to the endoplasmic reticulum membrane. The enzyme 1-acyl-sn-glycerol-3-phosphate acyltransferase converts LPA into phosphatidic acid (1,2-diacyl-sn-glycerol 3-phosphate) by esterifying an acyl-group to the sn-2 position of the glycerol backbone. Next, magnesium-dependent phosphatidate phosphatase catalyzes the conversion of phosphatidic acid into diacylglycerol. Last, the enzyme diacylglycerol O-acyltransferase synthesizes triacylglycerol from diacylglycerol and a fatty acyl-CoA.

## Reactions among these elements
1. Dihydroxyacetone phosphate + NADH => Glycerol 3-phosphate + NAD; catalyst: Glycerol-3-phosphate dehydrogenase [NAD(+)], cytoplasmic (GPD1)
2. Nervonoyl-CoA + Glycerol 3-phosphate => Coenzyme A + LysoPA(24:1(15Z)/0:0); catalyst: Glycerol-3-phosphate acyltransferase (GNPAT)
3. LysoPA(24:1(15Z)/0:0) + Docosadienoyl-CoA => Coenzyme A + PA(24:1(15Z)/22:2(13Z,16Z)); catalyst: 1-Acyl-sn-glycerol-3-phosphate acyltransferase
4. PA(24:1(15Z)/22:2(13Z,16Z)) + Water => DG(24:1(15Z)/22:2(13Z,16Z)/0:0) + Phosphate; catalyst: Phosphatidate phosphatase
5. DG(24:1(15Z)/22:2(13Z,16Z)/0:0) + Adrenoyl-CoA => TG(24:1(15Z)/22:2(13Z,16Z)/22:4(7Z,10Z,13Z,16Z)) + Coenzyme A; catalyst: Diacylglycerol O-acyltransferase

## Proteins
Glycerol-3-phosphate dehydrogenase [NAD(+)], cytoplasmic (GPD1, Q5EA88)

## Metabolites
Adrenoyl-CoA; Coenzyme A; DG(24:1(15Z)/22:2(13Z,16Z)/0:0); Dihydroxyacetone phosphate; Docosadienoyl-CoA; Glycerol 3-phosphate; Hydrogen Ion; LysoPA(24:1(15Z)/0:0); NAD; NADH; Nervonoyl-CoA; PA(24:1(15Z)/22:2(13Z,16Z)); Phosphate; TG(24:1(15Z)/22:2(13Z,16Z)/22:4(7Z,10Z,13Z,16Z)); Water

## References
PMID 16305752, PMID 16276094, PMID 11860120, PMID 19393038, PMID 11827942, PMID 12077321